KBase model GCF_000019285.1: genome-scale metabolic model of Francisella philomiragia subsp. philomiragia ATCC 25017

The model has 1063 reactions, 1019 metabolites and 586 genes. Metabolites by compartment: cytosol 947, extracellular space 72.
The model file names no subsystems; reactions are grouped by the subsystem or pathway that their identifiers have in BiGG, VMH, KEGG or MetaCyc, so a group may be only a fragment of its pathway.

Subsystems (reactions, genes):
- Reactions with no subsystem: 221, 170
- Glycerophospholipid metabolism: 104, 15
- Exchange and demand reactions: 75, 0
- Purine metabolism: 47, 25
- Transport: 46, 42
- Pyrimidine metabolism: 42, 28
- Fatty acid biosynthesis: 28, 10
- Glycine, serine and threonine metabolism: 21, 25
- Porphyrin and chlorophyll metabolism: 20, 9
- Arginine and proline metabolism: 19, 14
- Glycolysis / Gluconeogenesis: 18, 20
- Fatty acid elongation: 18, 2
- Phenylalanine, tyrosine and tryptophan biosynthesis: 18, 17
- Lipopolysaccharide biosynthesis: 18, 13
- Folate biosynthesis: 15, 8
- Transport, Inner Membrane: 15, 9
- Ubiquinone and other terpenoid-quinone biosynthesis: 14, 12
- Alanine, aspartate and glutamate metabolism: 13, 17
- Cysteine and methionine metabolism: 12, 9
- Terpenoid backbone biosynthesis: 12, 8
- Nicotinate and nicotinamide metabolism: 12, 9
- Amino sugar and nucleotide sugar metabolism: 12, 12
- Citrate cycle (TCA cycle): 11, 10
- Pantothenate and CoA biosynthesis: 11, 8
- Histidine metabolism: 10, 8
- Pentose phosphate pathway: 10, 9
- Lipopolysaccharide Biosynthesis / Recycling: 10, 0
- Riboflavin metabolism: 9, 5
- Valine, leucine and isoleucine biosynthesis: 8, 6
- Vitamin B6 metabolism: 7, 7
- Thiamine metabolism: 7, 4
- Inorganic Ion Transport and Metabolism: 7, 8
- Valine, leucine and isoleucine degradation: 7, 3
- Pyruvate metabolism: 7, 9
- Lysine biosynthesis: 7, 5
- Oxidative Phosphorylation: 6, 11
- One carbon pool by folate: 6, 3
- Glutathione metabolism: 5, 9
- Cofactor and Prosthetic Group Biosynthesis: 5, 5
- Peptidoglycan biosynthesis: 5, 2
- Fructose and mannose metabolism: 5, 6
- Streptomycin biosynthesis: 5, 5
- Transport, extracellular: 5, 3
- Starch and sucrose metabolism: 5, 3
- Fatty Acid Degradation: 5, 3
- Propanoate metabolism: 5, 3
- Lysine degradation: 4, 3
- Phenylalanine metabolism: 4, 4
- Glyoxylate and dicarboxylate metabolism: 4, 6
- beta-Alanine metabolism: 3, 3
- Nitrogen metabolism: 3, 2
- Galactose metabolism: 3, 4
- D-Glutamine and D-glutamate metabolism: 3, 3
- Biotin metabolism: 3, 3
- Alternate Carbon Metabolism: 2, 2
- Taurine and hypotaurine metabolism: 2, 2
- Transport, Vacuolar: 2, 1
- Inositol phosphate metabolism: 2, 1
- Methane metabolism: 2, 2
- Transport, Outer Membrane Porin: 2, 5
- Carbon fixation in photosynthetic organisms: 2, 2
- superpathway of chorismate metabolism: 2, 1
- Citric Acid Cycle: 2, 4
- D-Alanine metabolism: 2, 2
- long-chain fatty acid activation: 2, 2
- Valine, leucine, and isoleucine metabolism: 2, 1
- Lipid A-core biosynthesis (E. coli K-12): 2, 0
- Biosynthesis of siderophore group nonribosomal peptides: 1, 1
- superpathway of (Kdo)2-lipid A biosynthesis: 1, 1
- (aminomethyl)phosphonate degradation: 1, 1
- Methionine Metabolism: 1, 1
- Cysteine Metabolism: 1, 1
- Purine and Pyrimidine Biosynthesis: 1, 1
- Cyanoamino acid metabolism: 1, 1
- glycerol degradation I: 1, 1
- Teichoic acid biosynthesis: 1, 1
- superpathway of phospholipid biosynthesis I (bacteria): 1, 2
- Aminobenzoate degradation: 1, 1
- Pentose and glucuronate interconversions: 1, 1
- Lipoic acid metabolism: 1, 1
- superoxide radicals degradation: 1, 2
- Oxidoreduction of electron transfer metabolites: 1, 14
- rubber biosynthesis: 1, 1
- Lipids: 1, 1
- ATP biosynthesis: 1, 5
- Butanoate metabolism: 1, 2
- ophiobolin F biosynthesis: 1, 1
- Synthesis and degradation of ketone bodies: 1, 1
- aerobic respiration I (cytochrome c): 1, 4
- Quinone Biosynthesis: 1, 1
- Glycerolipid metabolism: 1, 1
- pyruvate fermentation to hexanol (engineered): 1, 1
- Carbon fixation pathways in prokaryotes: 1, 4
- superpathway of cytosolic glycolysis (plants), pyruvate dehydrogenase and TCA cycle: 1, 2
- Channel-type facilitator: 1, 2
- Styrene degradation: 1, 1
- Nucleotide Metabolism: 1, 1
- superpathway of histidine, purine, and pyrimidine biosynthesis: 1, 1
- Tryptophan metabolism: 1, 1
- pyruvate fermentation to ethanol II: 1, 2
- Alternate Carbon: 1, 1
- superpathway of purine nucleotides de novo biosynthesis II: 1, 1
- Fatty acid activation: 1, 2
- Threonine and Lysine Metabolism: 1, 0
- L-isoleucine degradation I: 1, 0
- Toluene degradation: 1, 0
- L-leucine degradation I: 1, 0
- Fatty acid synthesis: 1, 0
- L-lysine biosynthesis I: 1, 0

Biomass reaction GramNegativeBiomass auto biomass: 35.5403 H2O + 40.1102 ATP + 0.00309647 NAD + 0.00309647 NADP + 0.00309647 CoA + 0.00309647 FAD + 0.00309647 Pyridoxal phosphate + 0.00309647 S-Adenosyl-L-methionine + 0.219088 L-Glutamate + 0.00309647 Heme + 0.00309647 Mn2+ + 0.50987 Glycine + 0.00309647 Zn2+ + 0.427934 L-Alanine + 0.135407 GTP + 0.285438 L-Lysine + 0.200831 L-Aspartate + 0.00309647 GSH + 0.00309647 Sulfate + 0.246697 L-Arginine + 0.0841036 CTP + 0.219088 L-Glutamine + 0.179456 L-Serine + 0.00309647 TPP + 0.00309647 Cu2+ + 0.127801 L-Methionine + 0.0908319 UTP + 0.00309647 Ca2+ + 0.0472019 L-Tryptophan + 0.154519 L-Phenylalanine + 0.120677 L-Tyrosine + 0.0761465 L-Cysteine + 0.00309647 Tetrahydrofolate + 0.00309647 Cl- + 0.375389 L-Leucine + 0.0215998 dATP + 0.00309647 Putrescine + 0.0792636 L-Histidine + 0.184355 L-Proline + 0.200831 L-Asparagine + 0.00309647 Co2+ + 0.352233 L-Valine + 0.211073 L-Threonine + 0.00309647 Calomide + 0.00309647 10-Formyltetrahydrofolate + 0.00309647 K+ + 0.00309647 Riboflavin + 0.0104474 dGTP + 0.00309647 Mg + 0.00309647 Spermidine + 0.241799 L-Isoleucine + 0.00309647 5-Methyltetrahydrofolate + 0.0104474 dCTP + 0.0215998 TTP + 0.00309647 Siroheme + 0.0250106 Bactoprenyl diphosphate + 0.00309647 Fe2+ + 0.00309647 fe3 + 0.00309647 ACP + 0.00309647 2-Demethylmenaquinone 8 + 0.0250106 core oligosaccharide lipid A + 0.00309647 Menaquinone 8 + 0.010648 phosphatidylethanolamine dioctadecanoyl + 0.010648 Phosphatidylglycerol dioctadecanoyl + 0.00309647 Ubiquinone-8 + 0.0250106 Peptidoglycan polymer (n subunits) + 0.010648 Diisoheptadecanoylphosphatidylethanolamine + 0.010648 Dianteisoheptadecanoylphosphatidylethanolamine + 0.010648 Diisoheptadecanoylphosphatidylglycerol + 0.010648 Dianteisoheptadecanoylphosphatidylglycerol + 0.010648 Stearoylcardiolipin (B. subtilis) + 0.010648 Isoheptadecanoylcardiolipin (B. subtilis) + 0.010648 Anteisoheptadecanoylcardiolipin (B. subtilis) + Protein biosynthesis + DNA replication + RNA transcription => 40 ADP + 39.9969 Phosphate + 0.484612 PPi + 40 H+ + 0.00309647 Dimethylbenzimidazole + 0.00309647 Cobinamide + Biomass + 0.00309647 apo-ACP + 0.0250106 Peptidoglycan polymer (n-1 subunits)